Hyphomicrobium-nitrativorans (paromita98/RECONSTRUCTION-OF-GENOME-SCALE-METABOLIC-MODEL): L-aspartate degradation II
Organism: Hyphomicrobium nitrativorans
8 reactions and 5 genes.

1. (S)-malate:NAD+ oxidoreductase (rxn00248_c0), EC 1.1.1.37
   NAD + L-Malate <=> H+ + NADH + Oxaloacetate  (cytosol)
   Genes: NC_022997_1_500410_501351

2. L-Aspartate:2-oxoglutarate aminotransferase (rxn00260_c0), EC 2.6.1.1
   2-Oxoglutarate + L-Aspartate <=> L-Glutamate + Oxaloacetate  (cytosol)
   Genes: NC_022997_1_1912872_1914077

3. L-Phenylalanine:2-oxoglutarate aminotransferase (rxn00493_c0), EC 2.6.1.1, 2.6.1.57, 2.6.1.27
   2-Oxoglutarate + L-Phenylalanine <=> L-Glutamate + Phenylpyruvate  (cytosol)
   Genes: NC_022997_1_1834355_1835497 or NC_022997_1_1912872_1914077

4. L-Tyrosine:2-oxoglutarate aminotransferase (rxn00527_c0), EC 2.6.1.1
   2-Oxoglutarate + L-Tyrosine <=> L-Glutamate + p-hydroxyphenylpyruvate  (cytosol)
   Genes: NC_022997_1_1834355_1835497 or NC_022997_1_1912872_1914077

5. L-Cysteine:2-oxoglutarate aminotransferase (rxn00647_c0), EC 2.6.1.3
   2-Oxoglutarate + L-Cysteine <=> L-Glutamate + Mercaptopyruvate  (cytosol)
   Genes: NC_022997_1_1912872_1914077 or NC_022997_1_3286014_3287189 or NC_022997_1_683362_682187

6. L-Cysteate:2-oxoglutarate aminotransferase (rxn01757_c0), EC 2.6.1.1
   2-Oxoglutarate + L-Cysteate <=> L-Glutamate + 3-Sulfopyruvate  (cytosol)
   Genes: NC_022997_1_1912872_1914077

7. 3-Sulfino-L-alanine:2-oxoglutarate aminotransferase (rxn01906_c0), EC 2.6.1.1
   2-Oxoglutarate + 3-Sulfinoalanine <=> L-Glutamate + 3-Sulfinopyruvate  (cytosol)
   Genes: NC_022997_1_1912872_1914077

8. L-erythro-4-Hydroxyglutamate:2-oxoglutarate aminotransferase (rxn15507_c0), EC 2.6.1.1
   2-Oxoglutarate + (2S,4R)-2-amino-4-hydroxypentanedioate <=> L-Glutamate + (2R)-2-hydroxy-4-oxopentanedioate  (cytosol)
   Genes: NC_022997_1_1912872_1914077